Lactobacillus plantarum strain DmCS_001 (Tjmoutinho/Lactobacillus): superpathway of chorismate metabolism
Organism: Lactiplantibacillus plantarum
3 reactions and 2 genes.
The model file names no subsystems; reactions are grouped by the subsystem or pathway that their identifiers have in BiGG, VMH, KEGG or MetaCyc, so a group may be only a fragment of its pathway.

1. GTP 7,8-8,9-dihydrolase (rxn00299_c), EC 3.5.4.16
   H2O + GTP → Formate + H+ + 7,8-Dihydroneopterin 3'-triphosphate  (cytosol)
   Genes: 1590_._143_._peg_._2423 or 1590_._143_._peg_._1998

2. 1,4-dihydroxy-2-naphthoate octaprenyltransferase (rxn08333_c), EC 2.5.1.74
   1-4-Dihydroxy-2-naphthoate + Farnesylfarnesylgeraniol → CO2 + PPi + 2-Demethylmenaquinol 8  (cytosol)

3. S-adenosylmethione:2-demthylmenaquinole methyltransferase (menaquinone 8) (rxn08130_c), EC 2.1.1.163
   S-Adenosyl-L-methionine + 2-Demethylmenaquinol 8 → S-Adenosyl-homocysteine + H+ + Menaquinol 8  (cytosol)

Genes: 1590_._143_._peg_._2423, 1590_._143_._peg_._1998